# De Novo Triacylglycerol Biosynthesis TG(14:0/14:0/20:0) (SMP0095717, PW096740)

Organism: Drosophila melanogaster
Category: Metabolic

## Summary
A triglyceride (TG, triacylglycerol, TAG, or triacylglyceride) is an ester derived from glycerol and three fatty acids. Triglycerides are the main constituents of body fat in humans and other animals, as well as vegetable fat (Wikipedia). De novo biosynthesis of triglycerides is also known as the phosphatidic acid pathway. All membrane-localized enzymes are coloured dark green in the image. First, dihydroxyacetone phosphate (or glycerone phosphate) from glycolysis is used by the cytoplasmic enzyme glycerol-3-phosphate dehydrogenase [NAD(+)] to synthesize sn-glycerol 3-phosphate. Second, the mitochondrial outer membrane enzyme glycerol-3-phosphate acyltransferase esterifies an acyl-group to the sn-1 position of sn-glycerol 3-phosphate to form 1-acyl-sn-glycerol 3-phosphate (lysophosphatidic acid or LPA). The next three steps are localized to the endoplasmic reticulum membrane. The enzyme 1-acyl-sn-glycerol-3-phosphate acyltransferase converts LPA into phosphatidic acid (1,2-diacyl-sn-glycerol 3-phosphate) by esterifying an acyl-group to the sn-2 position of the glycerol backbone. Next, phosphatidate phosphatase catalyzes the conversion of phosphatidic acid into diacylglycerol. Last, the enzyme diacylglycerol O-acyltransferase synthesizes triacylglycerol from diacylglycerol and a fatty acyl-CoA.

## Proteins
Putative phosphatidate phosphatase (wun, Q9V576); BcDNA.GH07066 (mino, Q9Y137); O-acyltransferase (CG8112, Q8MYW9); 1-acyl-sn-glycerol-3-phosphate acyltransferase (Agpat1, Q9VYJ4); Glycerol-3-phosphate dehydrogenase [NAD(+)], cytoplasmic (Gpdh, Q9VML0)

## Metabolites
Coenzyme A; DG(14:0/14:0/0:0); Dihydroxyacetone phosphate; Eicosanoyl-CoA; Glycerol 3-phosphate; Hydrogen Ion; LPA(14:0/0:0); NAD; NADH; PA(14:0/14:0); Phosphate; TG(14:0/14:0/20:0); Tetradecanoyl-CoA; Water

## Reactions
1. NADH + Dihydroxyacetone phosphate + Hydrogen Ion => NAD + Glycerol 3-phosphate; catalysed by Glycerol-3-phosphate dehydrogenase [NAD(+)], cytoplasmic (Gpdh)
2. Tetradecanoyl-CoA + Glycerol 3-phosphate => Coenzyme A + LPA(14:0/0:0); catalysed by BcDNA.GH07066 (mino)
3. Transport: LPA(14:0/0:0) [Mitochondrial Outer Membrane] => LPA(14:0/0:0) [Endoplasmic Reticulum Membrane]
4. LPA(14:0/0:0) + Tetradecanoyl-CoA => Coenzyme A + PA(14:0/14:0); catalysed by 1-acyl-sn-glycerol-3-phosphate acyltransferase (Agpat1)
5. PA(14:0/14:0) + Water => DG(14:0/14:0/0:0) + Phosphate; catalysed by Phosphatidate phosphatase (wun)
6. Eicosanoyl-CoA + DG(14:0/14:0/0:0) => Coenzyme A + TG(14:0/14:0/20:0); catalysed by O-acyltransferase (CG8112)

## Linked pathways
Glycolysis via Dihydroxyacetone phosphate